BF_LR_Cellulose (itsamit/BovineGut): Sphingolipid metabolism
Organism: an organism or community that the file does not name
8 reactions and 33 genes.
The model file names no subsystems; reactions are grouped by the subsystem or pathway that their identifiers have in BiGG, VMH, KEGG or MetaCyc, so a group may be only a fragment of its pathway.

- LacCer + H2O ⇌ Galactose + Glucocerebroside in the c0bf. beta-D-Galactosyl-1,4-beta-D-glucosylceramide galactohydrolase (EC 3.2.1.23), encoded by fig|6666666.1032887.peg.257 or fig|6666666.1032887.peg.291 or fig|6666666.1032887.peg.1166 or fig|6666666.1032887.peg.1806 or fig|6666666.1032887.peg.3127 or fig|6666666.1032887.peg.614 or fig|6666666.1032887.peg.3295 or fig|6666666.1032887.peg.905 or fig|6666666.1032887.peg.3066 or fig|6666666.1032887.peg.2567 or fig|6666666.1032887.peg.135 or fig|6666666.1032887.peg.405 or fig|6666666.1032887.peg.2198 or fig|6666666.1032887.peg.133 or fig|6666666.1032887.peg.293 or fig|6666666.1032887.peg.1157.
- Digalactosylceramide + H2O ⇌ Galactose + Cerebroside in the c0bf. Digalactosylceramide galactohydrolase (EC 3.2.1.22), encoded by fig|6666666.1032887.peg.1023.
- Cerebroside + Neu5Ac ⇌ GM4 + H2O in the c0bf. Acylneuraminyl hydrolase (EC 3.2.1.18), encoded by fig|6666666.1032887.peg.3612 or fig|6666666.1032887.peg.3611 or fig|6666666.1032887.peg.673 or fig|6666666.1032887.peg.3264 or fig|6666666.1032887.peg.674 or fig|6666666.1032887.peg.675 or fig|6666666.1032887.peg.747 or fig|6666666.1032887.peg.2996 or fig|6666666.1032887.peg.798 or fig|6666666.1032887.peg.1048 or fig|6666666.1032887.peg.3613 or fig|6666666.1032887.peg.2885 or fig|6666666.1032887.peg.1974.
- H2O + LacCer ⇌ beta D-Galactose + Glucocerebroside in the c0bf. beta-D-Galactosyl-1,4-beta-D-glucosylceramide galactohydrolase (EC 3.2.1.23), encoded by fig|6666666.1032887.peg.3295 or fig|6666666.1032887.peg.905 or fig|6666666.1032887.peg.3066 or fig|6666666.1032887.peg.291 or fig|6666666.1032887.peg.1166 or fig|6666666.1032887.peg.257 or fig|6666666.1032887.peg.3127 or fig|6666666.1032887.peg.1806 or fig|6666666.1032887.peg.614 or fig|6666666.1032887.peg.2198 or fig|6666666.1032887.peg.293 or fig|6666666.1032887.peg.133 or fig|6666666.1032887.peg.1157 or fig|6666666.1032887.peg.135 or fig|6666666.1032887.peg.2567 or fig|6666666.1032887.peg.405.
- Sphingomyelin + H2O ⇌ Ceramide + Phosphocholine + H+ in the c0bf. Sphingomyelin cholinephosphohydrolase (EC 3.1.4.12), encoded by fig|6666666.1032887.peg.1967.
- LacCer + H2O ⇌ Galactose + Glucocerebroside in the c0lr. beta-D-Galactosyl-1,4-beta-D-glucosylceramide galactohydrolase (EC 3.2.1.23), encoded by fig|6666666.1104740.peg.1505.
- H2O + LacCer ⇌ beta D-Galactose + Glucocerebroside in the c0lr. beta-D-Galactosyl-1,4-beta-D-glucosylceramide galactohydrolase (EC 3.2.1.23), encoded by fig|6666666.1104740.peg.1505.
- Neu5Ac + Cerebroside ⇌ GM4 + H2O in the c0lr. Acylneuraminyl hydrolase (EC 3.2.1.18), encoded by fig|6666666.1104740.peg.377.

Genes: fig|6666666.1032887.peg.257, fig|6666666.1032887.peg.291, fig|6666666.1032887.peg.1166, fig|6666666.1032887.peg.1806, fig|6666666.1032887.peg.3127, fig|6666666.1032887.peg.614, fig|6666666.1032887.peg.3295, fig|6666666.1032887.peg.905, fig|6666666.1032887.peg.3066, fig|6666666.1032887.peg.2567, fig|6666666.1032887.peg.135, fig|6666666.1032887.peg.405, fig|6666666.1032887.peg.2198, fig|6666666.1032887.peg.133, fig|6666666.1032887.peg.293, fig|6666666.1032887.peg.1157, fig|6666666.1032887.peg.1967, fig|6666666.1032887.peg.3612, fig|6666666.1032887.peg.3611, fig|6666666.1032887.peg.673, fig|6666666.1032887.peg.3264, fig|6666666.1032887.peg.674, fig|6666666.1032887.peg.675, fig|6666666.1032887.peg.747, fig|6666666.1032887.peg.2996, fig|6666666.1032887.peg.798, fig|6666666.1032887.peg.1048, fig|6666666.1032887.peg.3613, fig|6666666.1032887.peg.2885, fig|6666666.1032887.peg.1974, fig|6666666.1032887.peg.1023, fig|6666666.1104740.peg.1505, fig|6666666.1104740.peg.377